Cardiolipin Biosynthesis CL(22:6(4Z,7Z,10Z,13Z,16Z,19Z)/18:1(9Z)/22:6(4Z,7Z,10Z,13Z,16Z,19Z)/14:0) (SMP0241777)

Organism: Homo sapiens
Category: Metabolite Pathway / Metabolic

Reactions among these elements
1. Dihydroxyacetone phosphate + NADH => Glycerol 3-phosphate + NAD; catalyst: Glycerol-3-phosphate dehydrogenase [NAD(+)], cytoplasmic (GPD1)
2. Docosahexaenoyl-CoA + Glycerol 3-phosphate => Coenzyme A + LysoPA(22:6(4Z,7Z,10Z,13Z,16Z,19Z)/0:0); catalyst: Glycerol-3-phosphate acyltransferase (GPAM)
3. LysoPA(22:6(4Z,7Z,10Z,13Z,16Z,19Z)/0:0) + Oleoyl-CoA => PA(22:6(4Z,7Z,10Z,13Z,16Z,19Z)/18:1(9Z)) + Coenzyme A; catalyst: 1-Acyl-sn-glycerol-3-phosphate acyltransferase epsilon (AGPAT5)
4. Cytidine triphosphate + PA(22:6(4Z,7Z,10Z,13Z,16Z,19Z)/18:1(9Z)) => Pyrophosphate + CDP-DG(22:6(4Z,7Z,10Z,13Z,16Z,19Z)/18:1(9Z)); catalyst: Phosphatidate cytidylyltransferase 2 (CDS2)
5. CDP-DG(22:6(4Z,7Z,10Z,13Z,16Z,19Z)/18:1(9Z)) + Glycerol 3-phosphate => PGP(22:6(4Z,7Z,10Z,13Z,16Z,19Z)/18:1(9Z)) + Cytidine monophosphate; catalyst: CDP-diacylglycerol--glycerol-3-phosphate 3-phosphatidyltransferase, mitochondrial (PGS1)

Proteins
Glycerol-3-phosphate dehydrogenase [NAD(+)], cytoplasmic (GPD1, P21695); 1-Acyl-sn-glycerol-3-phosphate acyltransferase epsilon (AGPAT5, Q9NUQ2); Phosphatidate cytidylyltransferase 2 (CDS2, O95674); CDP-diacylglycerol--glycerol-3-phosphate 3-phosphatidyltransferase, mitochondrial (PGS1, Q32NB8); Phosphatidylglycerophosphatase and protein-tyrosine phosphatase 1 (PTPMT1, Q8WUK0); Cardiolipin synthase (CRLS1, Q9UJA2); Glycerol-3-phosphate acyltransferase

Genes in the diagram
GPAM

Metabolites
CDP-DG(22:6(4Z,7Z,10Z,13Z,16Z,19Z)/18:1(9Z)); Coenzyme A; Cytidine monophosphate; Cytidine triphosphate; Dihydroxyacetone phosphate; Docosahexaenoyl-CoA; Glycerol 3-phosphate; Hydrogen Ion; LysoPA(22:6(4Z,7Z,10Z,13Z,16Z,19Z)/0:0); NAD; NADH; Oleoyl-CoA; PA(22:6(4Z,7Z,10Z,13Z,16Z,19Z)/18:1(9Z)); PG(16:0/16:0); PGP(22:6(4Z,7Z,10Z,13Z,16Z,19Z)/18:1(9Z)); Phosphate; Pyrophosphate; Water

Summary
Cardiolipin (CL) is an important component of the inner mitochondrial membrane where it constitutes about 20% of the total lipid composition. It is essential for the optimal function of numerous enzymes that are involved in mitochondrial energy metabolism (Wikipedia). Cardiolipin biosynthesis occurs mainly in the mitochondria, but there also exists an alternative synthesis route for CDP-diacylglycerol that takes place in the endoplasmic reticulum. This second route may supplement this pathway. All membrane-localized enzymes are coloured dark green in the image. First, dihydroxyacetone phosphate (or glycerone phosphate) from glycolysis is used by the cytosolic enzyme glycerol-3-phosphate dehydrogenase [NAD(+)] to synthesize sn-glycerol 3-phosphate. Second, the mitochondrial outer membrane enzyme glycerol-3-phosphate acyltransferase esterifies an acyl-group to the sn-1 position of sn-glycerol 3-phosphate to form 1-acyl-sn-glycerol 3-phosphate (lysophosphatidic acid or LPA). Third, the enzyme 1-acyl-sn-glycerol-3-phosphate acyltransferase converts LPA into phosphatidic acid (PA or 1,2-diacyl-sn-glycerol 3-phosphate) by esterifying an acyl-group to the sn-2 position of the glycerol backbone. PA is then transferred to the inner mitochondrial membrane to continue cardiolipin synthesis. Fourth, magnesium-dependent phosphatidate cytidylyltransferase catalyzes the conversion of PA into CDP-diacylglycerol. Fifth, CDP-diacylglycerol--glycerol-3-phosphate 3-phosphatidyltransferase synthesizes phosphatidylglycerophosphate (PGP). Sixth, phosphatidylglycerophosphatase and protein-tyrosine phosphatase dephosphorylates PGP to form phosphatidylglycerol (PG). Last, cardiolipin synthase catalyzes the synthesis of cardiolipin by transferring a phosphatidyl group from a second CDP-diacylglycerol to PG. It requires a divalent metal cation cofactor.

References
PMID 16678169, PMID 21173190, PMID 22409430, PMID 16460752, PMID 24549054, PMID 7772607, PMID 14702039, PMID 17974005